2'-deoxy-alpha-D-ribose 1-phosphate degradation in an organism or community that the file does not name
Subsystem of BA (cumbof/muODE), a genome-scale metabolic model of an organism or community that the file does not name. It holds 4 reactions and 2 genes.

- NAD + CoA + Acetaldehyde ⇌ H+ + NADH + Acetyl-CoA in the cytosol. acetaldehyde:NAD+ oxidoreductase (CoA-acetylating) (EC 1.2.1.10), encoded by AP009256_1_330. KEGG R00228; MetaNetX MNXR95210.
- Ribose 1-phosphate ⇌ ribose-5-phosphate in the cytosol. D-Ribose 1,5-phosphomutase (EC 5.4.2.2), encoded by AP009256_1_376. MetaNetX MNXR106810.
- NAD + CoA + Butanal ⇌ H+ + NADH + Butyryl-CoA in the cytosol. butanal:NAD+ oxidoreductase (CoA-acylating) (EC 1.2.1.10), encoded by AP009256_1_330. KEGG R01172; MetaNetX MNXR96320.
- Ribose 1-phosphate ⇌ alpha-D-Ribose 5-phosphate in the cytosol. D-Ribose 1,5-phosphomutase (EC 5.4.2.2), encoded by AP009256_1_376.

Genes: AP009256_1_330, AP009256_1_376